Pyruvate metabolism in an organism or community that the file does not name
Subsystem of NT5004 (franciscozorrilla/melanie_screen_GEMs), a genome-scale metabolic model of an organism or community that the file does not name. It holds 10 reactions and 16 genes.
The model file names no subsystems; reactions are grouped by the subsystem or pathway that their identifiers have in BiGG, VMH, KEGG or MetaCyc, so a group may be only a fragment of its pathway.

reaction | equation | compartment | EC | gene rule | PMID
Acetaldehyde dehydrogenase (acetylating) | Acetaldehyde + CoA + NAD+ <=> Acetyl-CoA + H+ + NADH | cytosol | 1.2.1.10 | NZ_CP040530_1_3243 | -
Phosphotransacetylase | Acetyl-CoA + Phosphate <=> Acetyl phosphate + CoA | cytosol | 2.3.1.8 | NZ_CP040530_1_1579 or NZ_CP040530_1_409 | -
Acetate kinase | Acetate + ATP <=> Acetyl phosphate + ADP | cytosol | 2.7.2.15 | NZ_CP040530_1_1580 or NZ_CP040530_1_3421 | -
D-Lactaldehyde NAD+ oxidoreductase (glutathione-formylating) | Reduced glutathione + D-Lactaldehyde + NAD+ <=> H+ + (R)-S-Lactoylglutathione + NADH | cytosol | - | NZ_CP040530_1_2331 or NZ_CP040530_1_2423 | -
D-lactate dehydrogenase | D-Lactate + NAD+ <=> H+ + NADH + Pyruvate | cytosol | 1.1.1.28 | NZ_CP040530_1_4309 | -
Pyruvate formate lyase | CoA + Pyruvate => Acetyl-CoA + Formate | cytosol | 2.3.1.54 | NZ_CP040530_1_2648 or NZ_CP040530_1_2649 or NZ_CP040530_1_824 or NZ_CP040530_1_825 or (NZ_CP040530_1_2648 and NZ_CP040530_1_2649) or (NZ_CP040530_1_824 and NZ_CP040530_1_825) | -
Pyruvate flavodoxin oxidoreductase | CoA + H+ + Pyruvate + Flavodoxin (oxidized) - obsolete => Acetyl-CoA + CO2 + Flavodoxin (reduced) - obsolete | cytosol | 1.2.7.-, 1.2.7.1 | NZ_CP040530_1_3224 or NZ_CP040530_1_844 | -
Pyruvate synthase | CoA + 2 Flavodoxin semi oxidized + Pyruvate => Acetyl-CoA + CO2 + 2 Flavodoxin reduced + H+ | cytosol | - | NZ_CP040530_1_3224 | -
Sodium transport out via ABC system | ATP [cytosol] + H2O [cytosol] + Sodium [cytosol] => ADP [cytosol] + H+ [cytosol] + Phosphate [cytosol] + Sodium [extracellular space] | several | 3.6.3.15, 3.6.3.7 | NZ_CP040530_1_3646 | -
Oxaloacetate decarboxylase | H+ + Oxaloacetate => CO2 + Pyruvate | cytosol | 4.1.1.3 | NZ_CP040530_1_4428 | -

Genes: NZ_CP040530_1_3243, NZ_CP040530_1_1580, NZ_CP040530_1_3421, NZ_CP040530_1_2331, NZ_CP040530_1_2423, NZ_CP040530_1_4309, NZ_CP040530_1_3646, NZ_CP040530_1_4428, NZ_CP040530_1_2648, NZ_CP040530_1_2649, NZ_CP040530_1_824, NZ_CP040530_1_825, NZ_CP040530_1_3224, NZ_CP040530_1_844, NZ_CP040530_1_1579, NZ_CP040530_1_409